One subsystem of AGORA2 Escherichia coli KTE176, a genome-scale metabolic model of Escherichia coli KTE176, version 2.01: 15 reactions and 26 genes.

1. Erythrose 4-phosphate dehydrogenase, EC 1.2.1.72
   D-Erythrose 4-phosphate + Water + Nicotinamide adenine dinucleotide <-> 4-Phospho-D-erythronate + 2 proton + Nicotinamide adenine dinucleotide - reduced  (cytosol)
   Genes: (WKS_RS14685 or WKS_RS16215) or (WKS_RS09045 or WP_000218482.1)

2. Erythronate 4-phosphate (4per) dehydrogenase, EC 1.1.1.290
   4-Phospho-D-erythronate + Nicotinamide adenine dinucleotide <-> proton + Nicotinamide adenine dinucleotide - reduced + 2-Oxo-3-hydroxy-4-phosphobutanoate  (cytosol)
   Genes: 1169401.3.2446_3.peg or 1169401.3.2932_4.peg or 1169401.3.3661_4.peg

3. O-Phospho-4-hydroxy-L-threonine:2-oxoglutarate aminotransferase, EC 2.6.1.52
   L-glutamate + 2-Oxo-3-hydroxy-4-phosphobutanoate <-> 2-Oxoglutarate + O-Phospho-4-hydroxy-L-threonine  (cytosol)
   Genes: 1169401.3.959.peg

4. 4-Hydroxy-L-threonine synthase, EC 4.2.3.1
   Water + O-Phospho-4-hydroxy-L-threonine -> 4-Hydroxy-L-threonine + hydrogenphosphate  (cytosol)
   Genes: WKS_RS23000 or WP_000781042.1

5. NAD-dependent threonine 4-phosphate dehydrogenase, EC 1.1.1.262
   Nicotinamide adenine dinucleotide + O-Phospho-4-hydroxy-L-threonine <-> 2-Amino-3-oxo-4-phosphonooxybutyrate + proton + Nicotinamide adenine dinucleotide - reduced  (cytosol)
   Genes: 1169401.3.117_6.peg

6. 4-hydroxythreonine-4-phosphate dehydrogenase, EC 1.1.1.262
   2-Amino-3-oxo-4-phosphonooxybutyrate + proton -> 3-Amino-2-oxopropyl phosphate + Carbon dioxide  (cytosol)
   Genes: WKS_RS22765 or WP_001059575.1 or WP_000241229.1 or WKS_RS19850

7. pyridoxine 5-phosphate synthase, EC 2.6.99.2
   3-Amino-2-oxopropyl phosphate + 1-deoxy-D-xylulose 5-phosphate -> 2 Water + proton + Pyridoxine 5-phosphate + hydrogenphosphate  (cytosol)
   Genes: 1169401.3.2653.peg

8. Pyridoxine 5-Phosphate Oxidase, EC 1.4.3.5
   O2 + Pyridoxine 5-phosphate -> Hydrogen peroxide + Pyridoxal 5-phosphate  (cytosol)
   Genes: 1169401.3.1694.peg

9. Pyridoxal 5-Phosphate Phosphatase, EC 3.1.3.74
   Water + Pyridoxal 5-phosphate -> hydrogenphosphate + Pyridoxal  (cytosol)
   Genes: 1169401.3.807_16.peg

10. Pyridoxal Kinase, EC 2.7.1.35
   ATP + Pyridoxal -> ADP + proton + Pyridoxal 5-phosphate  (cytosol)
   Genes: 1169401.3.1692_11.peg or 1169401.3.2523_11.peg

11. pyridoxine 5-phosphate oxidase (anaerboic, EC 1.4.3.5
   Nicotinamide adenine dinucleotide + Pyridoxine 5-phosphate -> proton + Nicotinamide adenine dinucleotide - reduced + Pyridoxal 5-phosphate  (cytosol)

12. 4-(phosphonooxy)threonine:NAD oxidoreductase
   Nicotinamide adenine dinucleotide + O-Phospho-4-hydroxy-L-threonine <-> 3-Amino-2-oxopropyl phosphate + Carbon dioxide + Nicotinamide adenine dinucleotide - reduced  (cytosol)
   Genes: WKS_RS22765 or WP_001059575.1 or WP_000241229.1 or WKS_RS19850

13. Pyridoxamine Kinase, EC 2.7.1.35
   ATP + Pyridoxamine -> ADP + proton + Pyridoxamine 5-phosphate  (cytosol)
   Genes: (WKS_RS11440 or WP_001296097.1 or WKS_RS15375) or (WP_000241660.1 or WKS_RS23005)

14. Pyridoxamine 5-Phosphate Oxidase, EC 1.4.3.5
   Water + O2 + Pyridoxamine 5-phosphate -> Hydrogen peroxide + Ammonium + Pyridoxal 5-phosphate  (cytosol)
   Genes: WKS_RS15365

15. Pyridoxine Kinase, EC 2.7.1.35
   ATP + Pyridoxine -> ADP + proton + Pyridoxine 5-phosphate  (cytosol)
   Genes: (WKS_RS15375 or WP_001296097.1 or WKS_RS11440) or (WKS_RS23005 or WP_000241660.1)

Subsystem: Vitamin B6 metabolism